One subsystem of Staphylococcus aureus subsp. aureus N315 (4less/SysBioProject), a genome-scale metabolic model of Staphylococcus aureus subsp. aureus N315: 3 reactions and 4 genes.

reaction | equation | compartment | EC | gene rule | PMID
Hydroxyethylthiazole kinase | 4-Methyl-5-(2-hydroxyethyl)-thiazole + ATP -> 4-Methyl-5-(2-phosphoethyl)-thiazole + ADP + H+ | cytosol | 2.7.1.50 | SA_RS10905 | -
Thiamine-phosphate diphosphorylase | 2-Methyl-4-amino-5-hydroxymethylpyrimidine diphosphate + 4-Methyl-5-(2-phosphoethyl)-thiazole + H+ -> Diphosphate + Thiamin monophosphate | cytosol | 2.5.1.3 | thiE [SA_RS10900] | -
Phosphomethylpyrimidine kinase | 4-Amino-2-methyl-5-phosphomethylpyrimidine + ATP -> 2-Methyl-4-amino-5-hydroxymethylpyrimidine diphosphate + ADP | cytosol | 2.7.4.7 | SA_RS03115 or SA_RS10910 | -

Genes: SA_RS10905, SA_RS03115, SA_RS10910, thiE

Subsystem: Thiamine Metabolism